AGORA2 Bacillus cereus BAG5X12 1: Tetrahydrobiopterin metabolism
Organism: Bacillus cereus BAG5X12 1
5 reactions and 8 genes.

1. GTP Cyclohydrolase I (GTPCI), EC 3.5.4.16
   GTP + H2O -> 7,8-dihydroneopterin 3-triphosphate(4-) + Formate + H+  (cytosol)
   Genes: 1053190.3.3335_1.peg

2. 6-Pyruvoyltetrahydropterin Synthase (PTHPS), EC 4.2.3.12
   7,8-dihydroneopterin 3-triphosphate(4-) -> 6-pyruvoyl-5,6,7,8-tetrahydropterin + triphosphate(5-)  (cytosol)
   Genes: WP_000368414.1

3. Tetrahydrobiopterin-4A-Carbinolamine Dehydratase (THBPT4ACAMDASE)
   4a-hydroxytetrahydrobiopterin -> 6,7-dihydrobiopterin + H2O  (cytosol)
   Genes: IEG_RS03010 or WP_000979538.1

4. 6, 7-Dihydropteridine Reductase (DHPR), EC 1.5.1.34
   6,7-dihydrobiopterin + H+ + NADH -> NAD+ + 5,6,7,8-tetrahydrobiopterin  (cytosol)
   Genes: IEG_RS08210 or WP_001170958.1 or WP_001987238.1 or IEG_RS09465

5. NADPH:6, 7-Dihydropteridine Oxidoreductase Ec:1.5.1.34 (r0398)
   6,7-dihydrobiopterin + H+ + NADPH -> NADP+ + 5,6,7,8-tetrahydrobiopterin  (cytosol)
   Genes: IEG_RS08210 or WP_001170958.1 or WP_001987238.1 or IEG_RS09465

Genes: IEG_RS08210, WP_001170958.1, WP_001987238.1, IEG_RS09465, 1053190.3.3335_1.peg, WP_000368414.1, IEG_RS03010, WP_000979538.1